Histidine Metabolism in Escherichia coli str. K-12 substr. MG1655
Subsystem of E. coli iJR904 (bioasp/meneco), a genome-scale metabolic model of Escherichia coli str. K-12 substr. MG1655. It holds 9 reactions and 9 genes.

- ATP + alpha-D-Ribose 5-phosphate <-> AMP + H+ + 5-Phospho-alpha-D-ribose 1-diphosphate in the cytosol. phosphoribosylpyrophosphate synthetase (EC 2.7.6.1), encoded by prs.
- ATP + 5-Phospho-alpha-D-ribose 1-diphosphate -> Diphosphate + 1-(5-Phosphoribosyl)-ATP in the cytosol. ATP phosphoribosyltransferase (EC 2.4.2.17), encoded by hisG.
- H2O + 1-(5-Phosphoribosyl)-ATP -> H+ + Diphosphate + 1-(5-Phosphoribosyl)-AMP in the cytosol. phosphoribosyl-ATP pyrophosphatase (EC 3.6.1.31), encoded by hisI.
- 1-(5-Phosphoribosyl)-5-[(5-phosphoribosylamino)methylideneamino]imidazole-4-carboxamide -> 5-[(5-phospho-1-deoxyribulos-1-ylamino)methylideneamino]-1-(5-phosphoribosyl)imidazole-4-carboxamide in the cytosol. _1-(5-phosphoribosyl)-5-[(5-phosphoribosylamino)methylideneamino)imidazole-4-carboxamide isomerase (irreversible) (EC 5.3.1.16), encoded by hisA.
- L-Glutamine + 5-[(5-phospho-1-deoxyribulos-1-ylamino)methylideneamino]-1-(5-phosphoribosyl)imidazole-4-carboxamide -> 5-Amino-1-(5-Phospho-D-ribosyl)imidazole-4-carboxamide + D-erythro-1-(Imidazol-4-yl)glycerol 3-phosphate + L-Glutamate + H+ in the cytosol. Imidazole-glycerol-3-phosphate synthase (EC 2.4.2.-, 4.1.3.-, 4.3.2.), encoded by hisH and hisF.
- D-erythro-1-(Imidazol-4-yl)glycerol 3-phosphate -> H2O + 3-(Imidazol-4-yl)-2-oxopropyl phosphate in the cytosol. imidazoleglycerol-phosphate dehydratase (EC 4.2.1.19), encoded by hisB.
- L-Glutamate + 3-(Imidazol-4-yl)-2-oxopropyl phosphate -> 2-Oxoglutarate + L-Histidinol phosphate in the cytosol. histidinol-phosphate transaminase (EC 2.6.1.9), encoded by hisC.
- H2O + L-Histidinol phosphate -> L-Histidinol + Phosphate in the cytosol. histidinol-phosphatase (EC 3.1.3.15), encoded by hisB.
- H2O + L-Histidinol + 2 NAD+ -> 3 H+ + L-Histidine + 2 NADH in the cytosol. histidinol dehydrogenase (EC 1.1.1.23), encoded by hisD.

Genes: hisB, hisG, hisC, prs, hisI, hisA, hisH, hisF, hisD